One subsystem of minNW_allOutput (diCenzo-GC/Tn-Core), a genome-scale metabolic model of an organism or community that the file does not name: 10 reactions and 9 genes.
The model file names no subsystems; reactions are grouped by the subsystem or pathway that their identifiers have in BiGG, VMH, KEGG or MetaCyc, so a group may be only a fragment of its pathway.

1. ATP:pantothenate 4'-phosphotransferase, EC 2.7.1.33
   ATP + PAN <=> ADP + 4-phosphopantothenate  (cytosol)
   Genes: smc02567
   Note: PROTEIN_ASSOCIATION:coaA;KEGG_RID:R03018;PROTEIN_CLASS:2.7.1.33

2. phosphopantothenate-cysteine ligase, EC 6.3.2.5
   L-Cysteine + CTP + 4-phosphopantothenate => PPi + CMP + (R)-4'-Phosphopantothenoyl-L-cysteine  (cytosol)
   Genes: smc01161
   Note: PROTEIN_ASSOCIATION:dfp;KEGG_RID:R04231;PROTEIN_CLASS:6.3.2.5

3. N-[(R)-4'-Phosphopantothenoyl]-L-cysteine carboxy-lyase, EC 4.1.1.36
   H+ + (R)-4'-Phosphopantothenoyl-L-cysteine => CO2 + Phosphopantetheine  (cytosol)
   Genes: smc01161 and smc01161
   Note: PROTEIN_ASSOCIATION:(dfp and dfp);KEGG_RID:R03269;PROTEIN_CLASS:4.1.1.36

4. ATP:pantetheine-4'-phosphate adenylyltransferase, EC 2.7.7.3
   ATP + Phosphopantetheine <=> PPi + Dephospho-CoA  (cytosol)
   Genes: smc01209
   Note: PROTEIN_ASSOCIATION:coaD;KEGG_RID:R03035;PROTEIN_CLASS:2.7.7.3

5. ATP:dephospho-CoA 3'-phosphotransferase, EC 2.7.1.24
   ATP + Dephospho-CoA => ADP + CoA  (cytosol)
   Genes: smc02790
   Note: PROTEIN_ASSOCIATION:coaE;KEGG_RID:R00130;PROTEIN_CLASS:2.7.1.24

6. 4 Phosphopantothenate L cysteine ligase, EC 6.3.2.5, 6.3.2.51
   ATP + L-Cysteine + 4-phosphopantothenate => PPi + (R)-4'-Phosphopantothenoyl-L-cysteine + AMP  (cytosol)
   Genes: smc01161
   Note: PROTEIN_ASSOCIATION:dfp;KEGG_RID:R04230;PROTEIN_CLASS:6.3.2.5

7. 2,3-Dihydroxy-3-methylbutanoate:NADP+ oxidoreductase (isomerizing), EC 1.1.1.86
   H+ + NADPH + ALCTT <=> NADP + 2,3-Dihydroxy-isovalerate  (cytosol)
   Genes: smc04346
   Note: PROTEIN_ASSOCIATION:ilvC;KEGG_RID:R03051;PROTEIN_CLASS:1.1.1.86

8. 2,3-Dihydroxy-3-methylbutanoate hydro-lyase, EC 4.2.1.9
   2,3-Dihydroxy-isovalerate => H2O + 3-Methyl-2-oxobutanoate  (cytosol)
   Genes: smc04144 or smc04045
   Note: PROTEIN_ASSOCIATION:(ilvD3 or ilvD2);KEGG_RID:R01209;PROTEIN_CLASS:4.2.1.9

9. 5,10-Methylenetetrahydrofolate:3-methyl-2-oxobutanoate, EC 2.1.2.11
   H2O + 3-Methyl-2-oxobutanoate + 5-10-Methylenetetrahydrofolate <=> Tetrahydrofolate + 2-Dehydropantoate  (cytosol)
   Genes: smc01881 or smb20821
   Note: PROTEIN_ASSOCIATION:(panB or smb20821);KEGG_RID:R01226;PROTEIN_CLASS:2.1.2.11

10. Pantoate NADP 2 oxidoreductase, EC 1.1.1.169
   NADP + Pantoate <=> H+ + NADPH + 2-Dehydropantoate  (cytosol)
   Genes: smc04346
   Note: PROTEIN_ASSOCIATION:ilvC;KEGG_RID:R02472;PROTEIN_CLASS:1.1.1.169

Genes: smc02790, smc01161, smc04144, smc04045, smc02567, smc04346, smc01881, smb20821, smc01209

Subsystem: Pantothenate and CoA biosynthesis